Pathway: Pyrimidine metabolism - Pseudomonas protegens Cab57
KEGG pathway ppro00240
Organism: Pseudomonas protegens Cab57 (Prokaryotes > Bacteria > other Gammaproteobacteria > Pseudomonas)
Projected from a reference pathway through KEGG orthologs, so not all of it need apply to this organism.
Class: Metabolism > Nucleotide metabolism

Pyrimidine degradation, uracil => beta-alanine, thymine => 3-aminoisobutanoate (module M00046, complete in this genome):
1. Uracil <=> 5,6-Dihydrouracil. 5,6-Dihydrouracil + NAD+ <=> Uracil + NADH + H+ (R00977, EC 1.3.1.1). Catalysed by dihydropyrimidine dehydrogenase (NAD+) subunit PreT: PPC_2591; dihydropyrimidine dehydrogenase (NAD+) subunit PreA: pyrD (PPC_2590).
2. 5,6-Dihydrouracil <=> 3-Ureidopropionate. 5,6-Dihydrouracil + H2O <=> 3-Ureidopropionate (R02269, EC 3.5.2.2). Catalysed by dihydropyrimidinase: PPC_2592.
3. 3-Ureidopropionate => beta-Alanine. 3-Ureidopropionate + H2O <=> beta-Alanine + CO2 + Ammonia (R00905, EC 3.5.1.6). Catalysed by beta-ureidopropionase / N-carbamoyl-L-amino-acid hydrolase: PPC_2594, PPC_3820, PPC_4238.
4. New starting compound: Thymine <=> (R)-5,6-Dihydrothymine. (R)-5,6-Dihydrothymine + NAD+ <=> Thymine + NADH + H+ (R11026, EC 1.3.1.1). Catalysed by dihydropyrimidine dehydrogenase (NAD+) subunit PreT: PPC_2591; dihydropyrimidine dehydrogenase (NAD+) subunit PreA: pyrD.
5. (R)-5,6-Dihydrothymine <=> (R)-3-Ureidoisobutyrate. (R)-5,6-Dihydrothymine + H2O <=> (R)-3-Ureidoisobutyrate (R03055, EC 3.5.2.2). Catalysed by dihydropyrimidinase: PPC_2592.
6. (R)-3-Ureidoisobutyrate => (R)-3-Amino-2-methylpropanoate. (R)-3-Ureidoisobutyrate + H2O <=> (R)-3-Amino-2-methylpropanoate + CO2 + Ammonia (R04666, EC 3.5.1.6). Catalysed by beta-ureidopropionase / N-carbamoyl-L-amino-acid hydrolase: PPC_2594, PPC_3820, PPC_4238.

Pyrimidine deoxyribonucleotide biosynthesis, UDP => dTTP (module M00938, complete in this genome):
1. UDP => dUDP. dUDP + Thioredoxin disulfide + H2O <=> Thioredoxin + UDP (R02018, EC 1.17.4.1). Catalysed by ribonucleoside-diphosphate reductase alpha chain: PPC_4585; ribonucleoside-diphosphate reductase beta chain: PPC_4628.
2. dUDP <=> dUTP. ATP + dUDP <=> ADP + dUTP (R02331, EC 2.7.4.6). Catalysed by nucleoside-diphosphate kinase: ndk (PPC_4968).
3. dUTP => dUMP. dUTP + H2O <=> dUMP + Diphosphate (R02100, EC 3.6.1.23). Catalysed by dUTP diphosphatase: dut (PPC_6006).
4. dUMP => dTMP. dUMP + 5,10-Methylenetetrahydrofolate <=> Dihydrofolate + dTMP (R02101, EC 2.1.1.45). Catalysed by thymidylate synthase: thyA (PPC_5844).
5. dTMP => dTDP. ATP + dTMP <=> ADP + dTDP (R02094, EC 2.7.4.9). Catalysed by dTMP kinase: tmk (PPC_1849).
6. dTDP <=> dTTP. ATP + dTDP <=> ADP + dTTP (R02093, EC 2.7.4.6). Catalysed by nucleoside-diphosphate kinase: ndk.

Pyrimidine ribonucleotide biosynthesis, UMP => UDP/UTP,CDP/CTP (module M00052, complete in this genome):
1. UMP <=> UDP. ATP + UMP <=> ADP + UDP (R00158, EC 2.7.4.22). Catalysed by uridylate kinase: pyrH (PPC_1216).
2. UDP <=> UTP. ATP + UDP <=> ADP + UTP (R00156, EC 2.7.4.6). Catalysed by nucleoside-diphosphate kinase: ndk.
3. UTP => CTP. ATP + UTP + Ammonia <=> ADP + Orthophosphate + CTP (R00571, EC 6.3.4.2). Catalysed by CTP synthase: pyrG (PPC_1233). Alternatively: ATP + UTP + L-Glutamine + H2O <=> ADP + Orthophosphate + CTP + L-Glutamate (R00573, EC 6.3.4.2). Catalysed by CTP synthase: pyrG.
4. CTP <=> CDP. ATP + CDP <=> ADP + CTP (R00570, EC 2.7.4.6). Catalysed by nucleoside-diphosphate kinase: ndk.

Deoxyribonucleotide biosynthesis, ADP/GDP/CDP/UDP => dATP/dGTP/dCTP/dUTP (module M00053, complete in this genome):
1. ADP => dADP. dADP + Thioredoxin disulfide + H2O <=> Thioredoxin + ADP (R02017, EC 1.17.4.1). Catalysed by ribonucleoside-diphosphate reductase alpha chain: PPC_4585; ribonucleoside-diphosphate reductase beta chain: PPC_4628.
2. dADP => dATP. ATP + dADP <=> ADP + dATP (R01137, EC 2.7.4.6). Catalysed by nucleoside-diphosphate kinase: ndk.
3. New starting compound: GDP => dGDP. dGDP + Thioredoxin disulfide + H2O <=> GDP + Thioredoxin (R02019, EC 1.17.4.1). Catalysed by ribonucleoside-diphosphate reductase alpha chain: PPC_4585; ribonucleoside-diphosphate reductase beta chain: PPC_4628.
4. dGDP => dGTP. ATP + dGDP <=> ADP + dGTP (R01857, EC 2.7.4.6). Catalysed by nucleoside-diphosphate kinase: ndk.
5. New starting compound: CDP => dCDP. dCDP + Thioredoxin disulfide + H2O <=> Thioredoxin + CDP (R02024, EC 1.17.4.1). Catalysed by ribonucleoside-diphosphate reductase alpha chain: PPC_4585; ribonucleoside-diphosphate reductase beta chain: PPC_4628.
6. dCDP <=> dCTP. ATP + dCDP <=> ADP + dCTP (R02326, EC 2.7.4.6). Catalysed by nucleoside-diphosphate kinase: ndk.
7. New starting compound: UDP => dUDP. Reaction R02018 (PPC_4585, PPC_4628), as in step 1 of module M00938.
8. dUDP <=> dUTP. Reaction R02331 (ndk), as in step 2 of module M00938.

De novo pyrimidine biosynthesis, glutamine (+ PRPP) => UMP (module M00051, partly present):
1. L-Glutamine => Carbamoyl phosphate. 2 ATP + L-Glutamine + HCO3- + H2O <=> 2 ADP + Orthophosphate + L-Glutamate + Carbamoyl phosphate (R00575, EC 6.3.5.5). Catalysed by carbamoyl-phosphate synthase large subunit: carB (PPC_0866); carbamoyl-phosphate synthase small subunit: carA (PPC_0865).
2. Carbamoyl phosphate => N-Carbamoyl-L-aspartate. Carbamoyl phosphate + L-Aspartate <=> Orthophosphate + N-Carbamoyl-L-aspartate (R01397, EC 2.1.3.2). Catalysed by aspartate carbamoyltransferase catalytic subunit: pyrB (PPC_5780).
3. N-Carbamoyl-L-aspartate <=> (S)-Dihydroorotate. (S)-Dihydroorotate + H2O <=> N-Carbamoyl-L-aspartate (R01993, EC 3.5.2.3). Catalysed by dihydroorotase: PPC_4864, pyrC (PPC_5781), PPC_6137.
4. (S)-Dihydroorotate <=> Orotate. (S)-Dihydroorotate + Quinone <=> Orotate + Hydroquinone (R01868, EC 1.3.5.2). Catalysed by dihydroorotate dehydrogenase: PPC_1929.
5. Orotate + 5-Phospho-alpha-D-ribose 1-diphosphate <=> Orotidine 5'-phosphate. Orotidine 5'-phosphate + Diphosphate <=> Orotate + 5-Phospho-alpha-D-ribose 1-diphosphate (R01870, EC 2.4.2.10). Catalysed by orotate phosphoribosyltransferase: pyrE (PPC_6009).
6. Orotidine 5'-phosphate => UMP. Orotidine 5'-phosphate <=> UMP + CO2 (R00965, EC 4.1.1.23). Catalysed by orotidine-5'-phosphate decarboxylase: PPC_1808.

Further reactions:
- 3-Oxopropanoate => 3-Hydroxypropanoate. 3-Hydroxypropanoate + NADP+ <=> 3-Oxopropanoate + NADPH + H+ (R09289, EC 1.1.1.-). Catalysed by 3-hydroxy acid dehydrogenase / malonic semialdehyde reductase: PPC_0615.
- Uracil => UMP. UMP + Diphosphate <=> Uracil + 5-Phospho-alpha-D-ribose 1-diphosphate (R00966, EC 2.4.2.9). Catalysed by uracil phosphoribosyltransferase: upp (PPC_5122); pyrimidine operon attenuation protein / uracil phosphoribosyltransferase: PPC_5779.
- UMP => Uridine. UMP + H2O <=> Uridine + Orthophosphate (R00963, EC 3.1.3.5). Catalysed by 5'/3'-nucleotidase: surE (PPC_1243).
- UMP => Uracil. UMP + H2O <=> Uracil + D-Ribose 5-phosphate (R12955, EC 3.2.2.10). Catalysed by pyrimidine/purine-5'-nucleotide nucleosidase: PPC_2490.
- Uridine <=> Uracil. Uridine + Orthophosphate <=> Uracil + alpha-D-Ribose 1-phosphate (R01876, EC 2.4.2.2). Catalysed by purine/pyrimidine-nucleoside phosphorylase: PPC_4298.
- dUMP => dUDP. ATP + dUMP <=> ADP + dUDP (R02098, EC 2.7.4.9). Catalysed by dTMP kinase: tmk.
- dUMP => Deoxyuridine. dUMP + H2O <=> Deoxyuridine + Orthophosphate (R02102, EC 3.1.3.5). Catalysed by 5'/3'-nucleotidase: surE.
- dTMP => Thymidine. dTMP + H2O <=> Thymidine + Orthophosphate (R01569, EC 3.1.3.5). Catalysed by 5'/3'-nucleotidase: surE.
- dTMP => Thymine. dTMP + H2O <=> Thymine + 2-Deoxy-D-ribose 1-phosphate (R12956, EC 3.2.2.10). Catalysed by pyrimidine/purine-5'-nucleotide nucleosidase: PPC_2490.
- Thymidine <=> Thymine + 2-Deoxy-D-ribose 1-phosphate. Thymidine + Orthophosphate <=> Thymine + 2-Deoxy-D-ribose 1-phosphate (R01570, EC 2.4.2.2). Catalysed by purine/pyrimidine-nucleoside phosphorylase: PPC_4298.
- dTTP => dTMP. dTTP + H2O <=> dTMP + Diphosphate (R11323, EC 3.6.1.9, 3.6.1.-). Catalysed by nucleoside triphosphate diphosphatase: mazG (PPC_4554); nucleoside triphosphate pyrophosphatase: PPC_0934.
- UTP => UMP. UTP + H2O <=> UMP + Diphosphate (R00662, EC 3.6.1.9, 3.6.1.-). Catalysed by nucleoside triphosphate diphosphatase: mazG; nucleoside triphosphate pyrophosphatase: PPC_0934; UTP pyrophosphatase: PPC_5724.
- CTP => CMP. CTP + H2O <=> CMP + Diphosphate (R00515, EC 3.6.1.9, 3.6.1.-). Catalysed by nucleoside triphosphate diphosphatase: mazG; nucleoside triphosphate pyrophosphatase: PPC_0934.
- CMP => Cytosine. CMP + H2O <=> Cytosine + D-Ribose 5-phosphate (R00510, EC 3.2.2.10). Catalysed by pyrimidine/purine-5'-nucleotide nucleosidase: PPC_2490.
- Cytosine => Uracil. Cytosine + H2O <=> Uracil + Ammonia (R00974, EC 3.5.4.1). Catalysed by cytosine/creatinine deaminase: PPC_4129.
- Cytosine <=> Cytidine. Cytidine + Orthophosphate <=> Cytosine + alpha-D-Ribose 1-phosphate (R02296, EC 2.4.2.2). Catalysed by purine/pyrimidine-nucleoside phosphorylase: PPC_4298.
- CMP => Cytidine. CMP + H2O <=> Cytidine + Orthophosphate (R00511, EC 3.1.3.5). Catalysed by 5'/3'-nucleotidase: surE.
- CMP <=> CDP. ATP + CMP <=> ADP + CDP (R00512, EC 2.7.4.25). Catalysed by CMP/dCMP kinase: cmk (PPC_4419).
- dCMP => Deoxycytidine. dCMP + H2O <=> Deoxycytidine + Orthophosphate (R01664, EC 3.1.3.5). Catalysed by 5'/3'-nucleotidase: surE.
- dCMP <=> dCDP. ATP + dCMP <=> ADP + dCDP (R01665, EC 2.7.4.25). Catalysed by CMP/dCMP kinase: cmk.
- 2'-Deoxy-5-hydroxymethylcytidine-5'-diphosphate => 2'-Deoxy-5-hydroxymethylcytidine-5'-triphosphate. 2'-Deoxy-5-hydroxymethylcytidine-5'-diphosphate + ATP <=> 2'-Deoxy-5-hydroxymethylcytidine-5'-triphosphate + ADP (R00139, EC 2.7.4.6). Catalysed by nucleoside-diphosphate kinase: ndk.
- dCTP => dUTP. dCTP + H2O <=> dUTP + Ammonia (R02325, EC 3.5.4.13). Catalysed by dCTP deaminase: dcd (PPC_1314).
- 5-Methylcytosine => Thymine. 5-Methylcytosine + H2O <=> Thymine + Ammonia (R01411, EC 3.5.4.1). Catalysed by cytosine/creatinine deaminase: PPC_4129.
- 3'-UMP => Uridine. 3'-UMP + H2O <=> Uridine + Orthophosphate (R01877, EC 3.1.3.6). Catalysed by 5'/3'-nucleotidase: surE.
- 3'-CMP => Cytidine. 3'-CMP + H2O <=> Cytidine + Orthophosphate (R02370, EC 3.1.3.6). Catalysed by 5'/3'-nucleotidase: surE.

Modules complete in this genome:
- Pyrimidine degradation, uracil => beta-alanine, thymine => 3-aminoisobutanoate (M00046)
- Pyrimidine ribonucleotide biosynthesis, UMP => UDP/UTP,CDP/CTP (M00052)
- Deoxyribonucleotide biosynthesis, ADP/GDP/CDP/UDP => dATP/dGTP/dCTP/dUTP (M00053)
- Pyrimidine deoxyribonucleotide biosynthesis, UDP => dTTP (M00938)
